Cardiolipin Biosynthesis CL(i-12:0/i-15:0/i-15:0/25:0) (SMP0401704)

Organism: Homo sapiens
Category: Metabolite Pathway / Metabolic

Description:
Cardiolipin (CL) is an important component of the inner mitochondrial membrane where it constitutes about 20% of the total lipid composition. It is essential for the optimal function of numerous enzymes that are involved in mitochondrial energy metabolism (Wikipedia). Cardiolipin biosynthesis occurs mainly in the mitochondria, but there also exists an alternative synthesis route for CDP-diacylglycerol that takes place in the endoplasmic reticulum. This second route may supplement this pathway. All membrane-localized enzymes are coloured dark green in the image. First, dihydroxyacetone phosphate (or glycerone phosphate) from glycolysis is used by the cytosolic enzyme glycerol-3-phosphate dehydrogenase [NAD(+)] to synthesize sn-glycerol 3-phosphate. Second, the mitochondrial outer membrane enzyme glycerol-3-phosphate acyltransferase esterifies an acyl-group to the sn-1 position of sn-glycerol 3-phosphate to form 1-acyl-sn-glycerol 3-phosphate (lysophosphatidic acid or LPA). Third, the enzyme 1-acyl-sn-glycerol-3-phosphate acyltransferase converts LPA into phosphatidic acid (PA or 1,2-diacyl-sn-glycerol 3-phosphate) by esterifying an acyl-group to the sn-2 position of the glycerol backbone. PA is then transferred to the inner mitochondrial membrane to continue cardiolipin synthesis. Fourth, magnesium-dependent phosphatidate cytidylyltransferase catalyzes the conversion of PA into CDP-diacylglycerol. Fifth, CDP-diacylglycerol--glycerol-3-phosphate 3-phosphatidyltransferase synthesizes phosphatidylglycerophosphate (PGP). Sixth, phosphatidylglycerophosphatase and protein-tyrosine phosphatase dephosphorylates PGP to form phosphatidylglycerol (PG). Last, cardiolipin synthase catalyzes the synthesis of cardiolipin by transferring a phosphatidyl group from a second CDP-diacylglycerol to PG. It requires a divalent metal cation cofactor.

Proteins:
Glycerol-3-phosphate dehydrogenase [NAD(+)], cytoplasmic (GPD1, P21695); 1-Acyl-sn-glycerol-3-phosphate acyltransferase epsilon (AGPAT5, Q9NUQ2); Phosphatidate cytidylyltransferase 2 (CDS2, O95674); CDP-diacylglycerol--glycerol-3-phosphate 3-phosphatidyltransferase, mitochondrial (PGS1, Q32NB8); Phosphatidylglycerophosphatase and protein-tyrosine phosphatase 1 (PTPMT1, Q8WUK0); Cardiolipin synthase (CRLS1, Q9UJA2); Glycerol-3-phosphate acyltransferase

Genes in the diagram:
GPAM

Metabolites:
CDP-DG(i-12:0/i-15:0); Coenzyme A; Cytidine monophosphate; Cytidine triphosphate; Dihydroxyacetone phosphate; Glycerol 3-phosphate; Hydrogen Ion; Isododecanoyl-CoA; Isopentadecanoyl-CoA; LysoPA(i-12:0/0:0); NAD; NADH; PA(i-12:0/i-15:0); PG(16:0/16:0); PGP(i-12:0/i-15:0); Phosphate; Pyrophosphate; Water

Reactions among these elements:
1. Dihydroxyacetone phosphate + NADH => Glycerol 3-phosphate + NAD; catalyst: Glycerol-3-phosphate dehydrogenase [NAD(+)], cytoplasmic (GPD1)
2. Isododecanoyl-CoA + Glycerol 3-phosphate => Coenzyme A + LysoPA(i-12:0/0:0); catalyst: Glycerol-3-phosphate acyltransferase (GPAM)
3. LysoPA(i-12:0/0:0) + Isopentadecanoyl-CoA => PA(i-12:0/i-15:0) + Coenzyme A; catalyst: 1-Acyl-sn-glycerol-3-phosphate acyltransferase epsilon (AGPAT5)
4. Cytidine triphosphate + PA(i-12:0/i-15:0) => Pyrophosphate + CDP-DG(i-12:0/i-15:0); catalyst: Phosphatidate cytidylyltransferase 2 (CDS2)
5. CDP-DG(i-12:0/i-15:0) + Glycerol 3-phosphate => PGP(i-12:0/i-15:0) + Cytidine monophosphate; catalyst: CDP-diacylglycerol--glycerol-3-phosphate 3-phosphatidyltransferase, mitochondrial (PGS1)

References:
PMID 16678169, PMID 21173190, PMID 22409430, PMID 16460752, PMID 24549054, PMID 7772607, PMID 14702039, PMID 17974005